# Microbial metabolism in diverse environments - Monomorium pharaonis (pharaoh ant)
KEGG pathway mpha01120
Organism: Monomorium pharaonis (pharaoh ant) (Eukaryotes > Animals > Insects > Hymenoptera)
Projected from a reference pathway through KEGG orthologs, so not all of it need apply to this organism.
Class: Pathway map

Pentose phosphate pathway (Pentose phosphate cycle) (module M00004, complete in this genome)
1) beta-D-Glucose 6-phosphate <=> D-Glucono-1,5-lactone 6-phosphate. beta-D-Glucose 6-phosphate + NADP+ <=> D-Glucono-1,5-lactone 6-phosphate + NADPH + H+ (R02736, EC 1.1.1.363, 1.1.1.49). Catalysed by glucose-6-phosphate 1-dehydrogenase: Zw (105833128). Alternatively: beta-D-Glucose 6-phosphate + NAD+ <=> D-Glucono-1,5-lactone 6-phosphate + NADH + H+ (R10907, EC 1.1.1.363). Catalysed by glucose-6-phosphate 1-dehydrogenase: Zw.
2) D-Glucono-1,5-lactone 6-phosphate <=> 6-Phospho-D-gluconate. D-Glucono-1,5-lactone 6-phosphate + H2O <=> 6-Phospho-D-gluconate (R02035, EC 3.1.1.31). Catalysed by 6-phosphogluconolactonase: Pgls (105831836).
3) 6-Phospho-D-gluconate <=> D-Ribulose 5-phosphate. 6-Phospho-D-gluconate + NADP+ <=> D-Ribulose 5-phosphate + CO2 + NADPH + H+ (R01528, EC 1.1.1.44). Catalysed by 6-phosphogluconate dehydrogenase: Pgd (105835226). Alternatively: 6-Phospho-D-gluconate + NAD+ <=> D-Ribulose 5-phosphate + CO2 + NADH + H+ (R10221, EC 1.1.1.343). Catalysed by 6-phosphogluconate dehydrogenase: Pgd.
4) D-Ribulose 5-phosphate <=> D-Xylulose 5-phosphate (R01529, EC 5.1.3.1). Catalysed by ribulose-phosphate 3-epimerase: Rpe (105836608).
5) From the product of step 3: D-Ribulose 5-phosphate <=> D-Ribose 5-phosphate. D-Ribose 5-phosphate <=> D-Ribulose 5-phosphate (R01056, EC 5.3.1.6). Catalysed by ribose 5-phosphate isomerase A: Rpi (105841139).
6) D-Ribose 5-phosphate + D-Xylulose 5-phosphate <=> Sedoheptulose 7-phosphate + D-Glyceraldehyde 3-phosphate. Sedoheptulose 7-phosphate + D-Glyceraldehyde 3-phosphate <=> D-Ribose 5-phosphate + D-Xylulose 5-phosphate (R01641, EC 2.2.1.1). Catalysed by transketolase: 105829505.
7) Sedoheptulose 7-phosphate + D-Glyceraldehyde 3-phosphate <=> D-Erythrose 4-phosphate + D-Fructose 6-phosphate (R08575, EC 2.2.1.2). Catalysed by transaldolase: Taldo (105830095).
8) D-Erythrose 4-phosphate + D-Xylulose 5-phosphate <=> D-Fructose 6-phosphate + D-Glyceraldehyde 3-phosphate. D-Fructose 6-phosphate + D-Glyceraldehyde 3-phosphate <=> D-Erythrose 4-phosphate + D-Xylulose 5-phosphate (R01067, EC 2.2.1.1). Catalysed by transketolase: 105829505.
9) D-Fructose 6-phosphate <=> alpha-D-Glucose 6-phosphate. alpha-D-Glucose 6-phosphate <=> D-Fructose 6-phosphate (R13199, EC 5.3.1.9). Catalysed by glucose-6-phosphate isomerase: Pgi (105832731).
10) alpha-D-Glucose 6-phosphate <=> beta-D-Glucose 6-phosphate (R02739, EC 5.1.3.15, 5.3.1.9). Catalysed by glucose-6-phosphate 1-epimerase: 105838417; glucose-6-phosphate isomerase: Pgi.

Reductive pentose phosphate cycle (Calvin cycle) (module M00165, partly present)
1) CO2 + D-Ribulose 1,5-bisphosphate <=> 3-Phospho-D-glycerate. Reaction R00024. No gene is listed for this step.
2) 3-Phospho-D-glycerate <=> 3-Phospho-D-glyceroyl phosphate. ATP + 3-Phospho-D-glycerate <=> ADP + 3-Phospho-D-glyceroyl phosphate (R01512, EC 2.7.2.3). Catalysed by phosphoglycerate kinase: Pgk (105832955).
3) 3-Phospho-D-glyceroyl phosphate <=> D-Glyceraldehyde 3-phosphate. D-Glyceraldehyde 3-phosphate + Orthophosphate + NAD+ <=> 3-Phospho-D-glyceroyl phosphate + NADH + H+ (R01061, EC 1.2.1.12). Catalysed by glyceraldehyde 3-phosphate dehydrogenase (phosphorylating): 105837430, 105837436.
4) D-Glyceraldehyde 3-phosphate <=> Glycerone phosphate (R01015, EC 5.3.1.1). Catalysed by triosephosphate isomerase (TIM): Tpi (105835249).
5) D-Glyceraldehyde 3-phosphate + Glycerone phosphate <=> D-Fructose 1,6-bisphosphate. D-Fructose 1,6-bisphosphate <=> Glycerone phosphate + D-Glyceraldehyde 3-phosphate (R01068, EC 4.1.2.13). Catalysed by fructose-bisphosphate aldolase, class I: 105827881, 105832215, Ald1 (118644025).
6) D-Fructose 1,6-bisphosphate <=> D-Fructose 6-phosphate. D-Fructose 1,6-bisphosphate + H2O <=> D-Fructose 6-phosphate + Orthophosphate (R00762, EC 3.1.3.11). Catalysed by fructose-1,6-bisphosphatase I: fbp (105839980).
7) D-Fructose 6-phosphate + D-Glyceraldehyde 3-phosphate <=> D-Erythrose 4-phosphate + D-Xylulose 5-phosphate. Reaction R01067 (105829505), as in step 8 of module M00004.
8) D-Erythrose 4-phosphate + Glycerone phosphate <=> Sedoheptulose 1,7-bisphosphate. Sedoheptulose 1,7-bisphosphate <=> Glycerone phosphate + D-Erythrose 4-phosphate (R01829, EC 4.1.2.13). Catalysed by fructose-bisphosphate aldolase, class I: 105827881, 105832215, Ald1.
9) From the product of step 7: D-Erythrose 4-phosphate + D-Fructose 6-phosphate <=> Sedoheptulose 7-phosphate + D-Glyceraldehyde 3-phosphate. Reaction R08575 (Taldo), as in step 7 of module M00004.
10) From the product of step 8: Sedoheptulose 1,7-bisphosphate <=> Sedoheptulose 7-phosphate. Reaction R01845. No gene is listed for this step.
11) Sedoheptulose 7-phosphate + D-Glyceraldehyde 3-phosphate <=> D-Ribose 5-phosphate + D-Xylulose 5-phosphate. Reaction R01641 (105829505), as in step 6 of module M00004.
12) D-Ribose 5-phosphate <=> D-Ribulose 5-phosphate. Reaction R01056 (Rpi), as in step 5 of module M00004.
13) From the product of step 11: D-Xylulose 5-phosphate <=> D-Ribulose 5-phosphate. Reaction R01529 (Rpe), as in step 4 of module M00004.
14) D-Ribulose 5-phosphate <=> D-Ribulose 1,5-bisphosphate. Reaction R01523. No gene is listed for this step.

Further reactions
* Acetyl-CoA <=> Malonyl-CoA. ATP + Acetyl-CoA + HCO3- <=> ADP + Orthophosphate + Malonyl-CoA (R00742, EC 6.4.1.2). Catalysed by acetyl-CoA carboxylase / biotin carboxylase 1: ACC (105832247).
* 3-Hydroxypropionyl-CoA <=> Propenoyl-CoA. 3-Hydroxypropionyl-CoA <=> Propenoyl-CoA + H2O (R03045, EC 4.2.1.17). Catalysed by enoyl-CoA hydratase: Echs1 (105834505); enoyl-CoA hydratase / long-chain 3-hydroxyacyl-CoA dehydrogenase: Mtpalpha (105837947).
* Succinate <=> Fumarate. Quinone + Succinate <=> Hydroquinone + Fumarate (R02164, EC 1.3.5.1). Catalysed by succinate dehydrogenase (ubiquinone) flavoprotein subunit: 105833671, SdhA (105833676); succinate dehydrogenase (ubiquinone) iron-sulfur subunit: SdhB (105829749), 105833502; succinate dehydrogenase (ubiquinone) cytochrome b560 subunit: 105835330, 118644201; succinate dehydrogenase (ubiquinone) membrane anchor subunit: SdhD (105838512).
* Fumarate <=> (S)-Malate. (S)-Malate <=> Fumarate + H2O (R01082, EC 4.2.1.2). Catalysed by fumarate hydratase, class II: 105831621.
* Crotonoyl-CoA <=> (S)-3-Hydroxybutanoyl-CoA. (S)-3-Hydroxybutanoyl-CoA <=> Crotonoyl-CoA + H2O (R03026, EC 4.2.1.17). Catalysed by enoyl-CoA hydratase: Echs1; enoyl-CoA hydratase / long-chain 3-hydroxyacyl-CoA dehydrogenase: Mtpalpha.
* Acetoacetyl-CoA <=> Acetyl-CoA. 2 Acetyl-CoA <=> CoA + Acetoacetyl-CoA (R00238, EC 2.3.1.9). Catalysed by acetyl-CoA C-acetyltransferase: Acat2 (105833300), Acat1 (105840362).
* Pyruvate <=> Oxaloacetate. ATP + Pyruvate + HCO3- <=> ADP + Orthophosphate + Oxaloacetate (R00344, EC 6.4.1.1). Catalysed by pyruvate carboxylase: 105839415, PCB (118644033).
* Oxaloacetate <=> (S)-Malate. (S)-Malate + NAD+ <=> Oxaloacetate + NADH + H+ (R00342, EC 1.1.1.37). Catalysed by malate dehydrogenase: Mdh1 (105838367); malate dehydrogenase: 105837035, Mdh2 (105837450).
* 2-Oxoglutarate <=> Isocitrate. Isocitrate + NADP+ <=> 2-Oxoglutarate + CO2 + NADPH + H+ (R00267, EC 1.1.1.42). Catalysed by isocitrate dehydrogenase: Idh (105835113).
* Isocitrate <=> cis-Aconitate. Isocitrate <=> cis-Aconitate + H2O (R01900, EC 4.2.1.3). Catalysed by aconitate hydratase: 105835362, 105838981.
* cis-Aconitate <=> Citrate. Citrate <=> cis-Aconitate + H2O (R01325, EC 4.2.1.3). Catalysed by aconitate hydratase: 105835362, 105838981.
* Citrate <=> Acetyl-CoA. ATP + Citrate + CoA <=> ADP + Orthophosphate + Acetyl-CoA + Oxaloacetate (R00352, EC 2.3.3.8). Catalysed by ATP citrate (pro-S)-lyase: ATPCL (105839063).
* Oxaloacetate + Acetyl-CoA <=> Citrate. Citrate + CoA <=> Acetyl-CoA + H2O + Oxaloacetate (R00351, EC 2.3.3.1). Catalysed by citrate synthase: 105831212, kdn (105834266).
* Isocitrate <=> Oxalosuccinate. Isocitrate + NADP+ <=> Oxalosuccinate + NADPH + H+ (R01899, EC 1.1.1.42). Catalysed by isocitrate dehydrogenase: Idh.
* Oxalosuccinate <=> 2-Oxoglutarate. Oxalosuccinate <=> 2-Oxoglutarate + CO2 (R00268, EC 1.1.1.42). Catalysed by isocitrate dehydrogenase: Idh.
* 2-Oxoglutarate <=> L-Glutamate. L-Glutamate + NADP+ + H2O <=> 2-Oxoglutarate + Ammonia + NADPH + H+ (R00248, EC 1.4.1.3). Catalysed by glutamate dehydrogenase (NAD(P)+): Gdh (105836168).
* Glutaryl-CoA <=> Crotonoyl-CoA. Glutaryl-CoA + Electron-transferring flavoprotein <=> Crotonoyl-CoA + Reduced electron-transferring flavoprotein + CO2 (R02488, EC 1.3.8.6). Catalysed by glutaryl-CoA dehydrogenase: 105837764, 118645570.
* L-2-Aminoadipate <=> 2-Oxoadipate. L-2-Aminoadipate + 2-Oxoglutarate <=> 2-Oxoadipate + L-Glutamate (R01939, EC 2.6.1.39). Catalysed by kynurenine/2-aminoadipate aminotransferase: 105839941.
* Glycine <=> L-Serine. 5,10-Methylenetetrahydrofolate + Glycine + H2O <=> Tetrahydrofolate + L-Serine (R00945, EC 2.1.2.1). Catalysed by glycine hydroxymethyltransferase: Shmt (105830150).
* L-Serine <=> Hydroxypyruvate. L-Serine + Glyoxylate <=> Hydroxypyruvate + Glycine (R00588, EC 2.6.1.45). Catalysed by alanine-glyoxylate transaminase / serine-glyoxylate transaminase / serine-pyruvate transaminase: Agxt (105834639).
* Hydroxypyruvate <=> D-Glycerate. D-Glycerate + NAD+ <=> Hydroxypyruvate + NADH + H+ (R01388, EC 1.1.1.81). Catalysed by glyoxylate/hydroxypyruvate reductase: 105833190, 105834561, 105835621, 105835848.
* D-Glycerate <=> 2-Phospho-D-glycerate. D-Glycerate + ATP <=> 2-Phospho-D-glycerate + ADP (R08572, EC 2.7.1.165). Catalysed by glycerate 2-kinase: 105828848, 105841154.
* 2-Phospho-D-glycerate <=> Phosphoenolpyruvate. 2-Phospho-D-glycerate <=> Phosphoenolpyruvate + H2O (R00658, EC 4.2.1.11). Catalysed by enolase 1/2/3: Eno (105828664).
* 5-Carboxy-2-pentenoyl-CoA <=> (3S)-3-Hydroxyadipyl-CoA. 5-Carboxy-2-pentenoyl-CoA + H2O <=> (3S)-3-Hydroxyadipyl-CoA (R06942, EC 4.2.1.17). Catalysed by enoyl-CoA hydratase: Echs1; enoyl-CoA hydratase / long-chain 3-hydroxyacyl-CoA dehydrogenase: Mtpalpha.
* Oxaloacetate <=> L-Aspartate. L-Aspartate + 2-Oxoglutarate <=> Oxaloacetate + L-Glutamate (R00355, EC 2.6.1.1). Catalysed by aspartate aminotransferase, cytoplasmic: Got1 (105834039); aspartate aminotransferase, mitochondrial: Got2 (105834729).
* Pyruvate <=> L-Alanine. L-Alanine + 2-Oxoglutarate <=> Pyruvate + L-Glutamate (R00258, EC 2.6.1.2). Catalysed by alanine transaminase: 105836113.
* Acetate <=> Acetyl-CoA. ATP + Acetate + CoA <=> AMP + Diphosphate + Acetyl-CoA (R00235, EC 6.2.1.1). Catalysed by acetyl-CoA synthetase: AcCoAS (105836085).
* Formate + Tetrahydrofolate <=> 10-Formyltetrahydrofolate. Tetrahydrofolate + Formate + ATP <=> ADP + Orthophosphate + 10-Formyltetrahydrofolate (R00943, EC 6.3.4.3). Catalysed by methylenetetrahydrofolate dehydrogenase (NADP+) / methenyltetrahydrofolate cyclohydrolase / formyltetrahydrofolate synthetase: pug (105831994).
* 10-Formyltetrahydrofolate <=> 5,10-Methenyltetrahydrofolate. 5,10-Methenyltetrahydrofolate + H2O <=> 10-Formyltetrahydrofolate + H+ (R01655, EC 3.5.4.9). Catalysed by methylenetetrahydrofolate dehydrogenase (NADP+) / methenyltetrahydrofolate cyclohydrolase / formyltetrahydrofolate synthetase: pug.
* 5,10-Methenyltetrahydrofolate <=> 5,10-Methylenetetrahydrofolate. 5,10-Methylenetetrahydrofolate + NADP+ <=> 5,10-Methenyltetrahydrofolate + NADPH (R01220, EC 1.5.1.5). Catalysed by methylenetetrahydrofolate dehydrogenase (NADP+) / methenyltetrahydrofolate cyclohydrolase / formyltetrahydrofolate synthetase: pug.
* (2R)-3-Sulfolactate <=> 3-Sulfopyruvate. (2R)-3-Sulfolactate + NAD+ <=> 3-Sulfopyruvate + NADH + H+ (R07136, EC 1.1.1.37). Catalysed by malate dehydrogenase: Mdh1; malate dehydrogenase: 105837035, Mdh2.
* 3-Oxopropanoate <=> Acetyl-CoA. 3-Oxopropanoate + CoA + NAD+ <=> Acetyl-CoA + CO2 + NADH + H+ (R00705, EC 1.2.1.18, 1.2.1.27). Catalysed by malonate-semialdehyde dehydrogenase (acetylating) / methylmalonate-semialdehyde dehydrogenase: 105830679.
* 3-Oxopropanoate <=> Acetyl-CoA. 3-Oxopropanoate + CoA + NADP+ <=> Acetyl-CoA + CO2 + NADPH + H+ (R00706, EC 1.2.1.18). Catalysed by malonate-semialdehyde dehydrogenase (acetylating) / methylmalonate-semialdehyde dehydrogenase: 105830679.
* D-Fructose 6-phosphate <=> D-Fructose 1,6-bisphosphate. ATP + D-Fructose 6-phosphate <=> ADP + D-Fructose 1,6-bisphosphate (R00756, EC 2.7.1.11). Catalysed by 6-phosphofructokinase 1: Pfk (105836268).
* (S)-Malate <=> Pyruvate + CO2. (S)-Malate + NADP+ <=> Pyruvate + CO2 + NADPH + H+ (R00216, EC 1.1.1.40). Catalysed by malate dehydrogenase (oxaloacetate-decarboxylating)(NADP+): Men (105837306), 105838458.
* Sulfate <=> Adenylyl sulfate. ATP + Sulfate <=> Diphosphate + Adenylyl sulfate (R00529, EC 2.7.7.4). Catalysed by 3'-phosphoadenosine 5'-phosphosulfate synthase: Papss (105830747), 105838468.
* Adenylyl sulfate <=> 3'-Phosphoadenylyl sulfate. ATP + Adenylyl sulfate <=> ADP + 3'-Phosphoadenylyl sulfate (R00509, EC 2.7.1.25). Catalysed by 3'-phosphoadenosine 5'-phosphosulfate synthase: Papss, 105838468.
* Acetaldehyde <=> Acetate. Acetaldehyde + NAD+ + H2O <=> Acetate + NADH + H+ (R00710, EC 1.2.1.3). Catalysed by aldehyde dehydrogenase (NAD+): 105837342, Aldh (105839745); aldehyde dehydrogenase family 7 member A1: Aldh7A1 (105833498).
* Glycolate <=> Glyoxylate. Glycolate + NADP+ <=> Glyoxylate + NADPH + H+ (R00465, EC 1.1.1.79). Catalysed by glyoxylate/hydroxypyruvate reductase: 105833190, 105834561, 105835621, 105835848.
* Glycolate <=> Glyoxylate. Glycolate + Oxygen <=> Glyoxylate + Hydrogen peroxide (R00475, EC 1.1.3.15). Catalysed by (S)-2-hydroxy-acid oxidase: Hao (105832119).
* 3-Hydroxypropanoate <=> 3-Oxopropanoate. 3-Hydroxypropanoate + NAD+ <=> 3-Oxopropanoate + NADH + H+ (R01608, EC 1.1.1.59). Catalysed by 3-hydroxyisobutyrate/3-hydroxypropionate dehydrogenase: 105829621.
* Succinate <=> Succinyl-CoA. ITP + Succinate + CoA <=> IDP + Orthophosphate + Succinyl-CoA (R00727, EC 6.2.1.4). Catalysed by succinyl-CoA synthetase alpha subunit: Scsalpha1 (105832430); succinyl-CoA synthetase beta subunit: ScsbetaA (105828716), ScsbetaG (105837453).
* Fumarate + Acetoacetate <=> 4-Fumarylacetoacetate. Acetoacetate + Fumarate <=> 4-Fumarylacetoacetate + H2O (R01364, EC 3.7.1.2). Catalysed by fumarylacetoacetase: Faa (105838644).
* Pyruvate <=> Phosphoenolpyruvate. ATP + Pyruvate <=> ADP + Phosphoenolpyruvate (R00200, EC 2.7.1.40). Catalysed by pyruvate kinase: 105834558.
* Pyruvate <=> Acetyl-CoA. Pyruvate + CoA + NAD+ <=> Acetyl-CoA + CO2 + NADH + H+ (R00209, EC 1.2.1.104). Catalysed by pyruvate dehydrogenase E1 component subunit alpha: 105827807; pyruvate dehydrogenase E1 component subunit beta: 105832772, Pdhb (105834910); dihydrolipoyl dehydrogenase: 105833011; pyruvate dehydrogenase E2 component (dihydrolipoyllysine-residue acetyltransferase): 105831494, muc (105840981).
* Succinate semialdehyde <=> Succinate. Succinate semialdehyde + NAD+ + H2O <=> Succinate + NADH + H+ (R00713, EC 1.2.1.24). Catalysed by succinate-semialdehyde dehydrogenase: Ssadh (105839702).
* Oxaloacetate <=> Phosphoenolpyruvate. GTP + Oxaloacetate <=> GDP + Phosphoenolpyruvate + CO2 (R00431, EC 4.1.1.32). Catalysed by phosphoenolpyruvate carboxykinase (GTP): 105830237.
* Oxaloacetate <=> Phosphoenolpyruvate. ITP + Oxaloacetate <=> IDP + Phosphoenolpyruvate + CO2 (R00726, EC 4.1.1.32). Catalysed by phosphoenolpyruvate carboxykinase (GTP): 105830237.
* L-Glutamate <=> L-Glutamine. 2 L-Glutamate + NAD+ <=> L-Glutamine + 2-Oxoglutarate + NADH + H+ (R00093, EC 1.4.1.14). Catalysed by glutamate synthase (NADH): 105838501.
* L-Glutamate <=> 2-Oxoglutarate. L-Glutamate + NAD+ + H2O <=> 2-Oxoglutarate + Ammonia + NADH + H+ (R00243, EC 1.4.1.3). Catalysed by glutamate dehydrogenase (NAD(P)+): Gdh.
* 2-Oxoglutarate <=> Succinyl-CoA. 2-Oxoglutarate + CoA + NAD+ <=> Succinyl-CoA + CO2 + NADH + H+ (R08549, EC 1.2.1.105). Catalysed by 2-oxoglutarate dehydrogenase E1 component: 105835682, Nc73EF (105838111); dihydrolipoyl dehydrogenase: 105833011; 2-oxoglutarate dehydrogenase E2 component (dihydrolipoamide succinyltransferase): 105839600, 105840663.
* L-Glutamate <=> 4-Aminobutanoate. L-Glutamate <=> 4-Aminobutanoate + CO2 (R00261, EC 4.1.1.15). Catalysed by glutamate decarboxylase: Gad1 (105838651).
* 4-Aminobutanoate <=> Succinate semialdehyde. 4-Aminobutanoate + 2-Oxoglutarate <=> Succinate semialdehyde + L-Glutamate (R01648, EC 2.6.1.19). Catalysed by 4-aminobutyrate aminotransferase / (S)-3-amino-2-methylpropionate transaminase: 105837954.
* L-Glutamate <=> L-Glutamyl-tRNA(Glu). tRNA(Glu) + L-Glutamate + ATP <=> L-Glutamyl-tRNA(Glu) + Diphosphate + AMP (R05578, EC 6.1.1.17). Catalysed by glutamyl-tRNA synthetase: GluRS-m (105829091); bifunctional glutamyl/prolyl-tRNA synthetase: GluProRS (105834741).
* 5-Aminolevulinate <=> Porphobilinogen. 2 5-Aminolevulinate <=> Porphobilinogen + 2 H2O (R00036, EC 4.2.1.24). Catalysed by porphobilinogen synthase: Pbgs (105830819).
* Porphobilinogen <=> Hydroxymethylbilane. 4 Porphobilinogen + H2O <=> Hydroxymethylbilane + 4 Ammonia (R00084, EC 2.5.1.61). Catalysed by hydroxymethylbilane synthase: l(3)02640 (105839004).
* Hydroxymethylbilane <=> Uroporphyrinogen III. Hydroxymethylbilane <=> Uroporphyrinogen III + H2O (R03165, EC 4.2.1.75). Catalysed by uroporphyrinogen-III synthase: Uros1 (105835182).
* Isocitrate <=> 2-Oxoglutarate. Isocitrate + NAD+ <=> 2-Oxoglutarate + CO2 + NADH + H+ (R00709, EC 1.1.1.41). Catalysed by isocitrate dehydrogenase (NAD+): Idh3a (105832608), Idh3g (105834839), Idh3b (105835447).
* 3-Phospho-D-glycerate <=> 3-Phosphonooxypyruvate. 3-Phospho-D-glycerate + NAD+ <=> 3-Phosphonooxypyruvate + NADH + H+ (R01513, EC 1.1.1.95). Catalysed by D-3-phosphoglycerate dehydrogenase / 2-oxoglutarate reductase: 105837841.
* D-Ribose 5-phosphate <=> 5-Phospho-alpha-D-ribose 1-diphosphate. ATP + D-Ribose 5-phosphate <=> AMP + 5-Phospho-alpha-D-ribose 1-diphosphate (R01049, EC 2.7.6.1). Catalysed by ribose-phosphate pyrophosphokinase: Prps (105830463).
* L-2-Aminoadipate 6-semialdehyde <=> L-2-Aminoadipate. L-2-Aminoadipate 6-semialdehyde + NAD+ + H2O <=> L-2-Aminoadipate + NADH + H+ (R03102, EC 1.2.1.31). Catalysed by aldehyde dehydrogenase family 7 member A1: Aldh7A1.
* L-2-Aminoadipate 6-semialdehyde <=> L-2-Aminoadipate. L-2-Aminoadipate 6-semialdehyde + NADP+ + H2O <=> L-2-Aminoadipate + NADPH + H+ (R03103, EC 1.2.1.31). Catalysed by aldehyde dehydrogenase family 7 member A1: Aldh7A1.
* L-Serine <=> 5,10-Methylenetetrahydromethanopterin. L-Serine + 5,6,7,8-Tetrahydromethanopterin <=> 5,10-Methylenetetrahydromethanopterin + Glycine + H2O (R09099, EC 2.1.2.1). Catalysed by glycine hydroxymethyltransferase: Shmt.
* 2-Phospho-D-glycerate <=> 3-Phospho-D-glycerate (R01518, EC 5.4.2.11). Catalysed by 2,3-bisphosphoglycerate-dependent phosphoglycerate mutase: Pglym78 (105828389).
* alpha-D-Glucose 6-phosphate <=> beta-D-Fructose 6-phosphate (R02740, EC 5.3.1.9). Catalysed by glucose-6-phosphate isomerase: Pgi.
* Homogentisate <=> 4-Maleylacetoacetate. Homogentisate + Oxygen <=> 4-Maleylacetoacetate (R02519, EC 1.13.11.5). Catalysed by homogentisate 1,2-dioxygenase: hgo (105840086).
* 4-Maleylacetoacetate <=> 4-Fumarylacetoacetate (R03181, EC 5.2.1.2). Catalysed by maleylacetoacetate isomerase: 105829242, 105840928.
* S-(Hydroxymethyl)glutathione <=> S-Formylglutathione. S-(Hydroxymethyl)glutathione + NAD+ <=> S-Formylglutathione + NADH + H+ (R06983, EC 1.1.1.284). Catalysed by S-(hydroxymethyl)glutathione dehydrogenase / alcohol dehydrogenase: Fdh (105831365).
* S-Formylglutathione <=> Formate. S-Formylglutathione + H2O <=> Formate + Glutathione (R00527, EC 3.1.2.12). Catalysed by S-formylglutathione hydrolase: 105836720.
* Xanthine <=> Urate. Xanthine + NAD+ + H2O <=> Urate + NADH + H+ (R02103, EC 1.17.1.4). Catalysed by xanthine dehydrogenase/oxidase: 105828703, 105828704, 105830547, ry (105831295), 105835087, 105835225.
* Urate <=> 5-Hydroxyisourate. Urate + Oxygen + H2O <=> 5-Hydroxyisourate + Hydrogen peroxide (R02106, EC 1.7.3.3). Catalysed by urate oxidase: 105838404.
* 5-Hydroxyisourate <=> 5-Hydroxy-2-oxo-4-ureido-2,5-dihydro-1H-imidazole-5-carboxylate. 5-Hydroxyisourate + H2O <=> 5-Hydroxy-2-oxo-4-ureido-2,5-dihydro-1H-imidazole-5-carboxylate (R06601, EC 3.5.2.17). Catalysed by 5-hydroxyisourate hydrolase: 105836807.
* (S)-Allantoin <=> Allantoate. (S)-Allantoin + H2O <=> Allantoate (R02425, EC 3.5.2.5). Catalysed by allantoinase: 105828827.
* Ammonia <=> L-Glutamine. ATP + L-Glutamate + Ammonia <=> ADP + Orthophosphate + L-Glutamine (R00253, EC 6.3.1.2). Catalysed by glutamine synthetase: Gs2 (105838474), 105840526.
* 1,3,7-Trimethyluric acid <=> 3,6,8-Trimethylallantoin. 1,3,7-Trimethyluric acid + Oxygen + 2 H2O <=> 3,6,8-Trimethylallantoin + CO2 + Hydrogen peroxide (R07981, EC 1.7.3.3). Catalysed by urate oxidase: 105838404.
* 3'-Phosphoadenylyl sulfate <=> Adenylyl sulfate. 3'-Phosphoadenylyl sulfate + H2O <=> Adenylyl sulfate + Orthophosphate (R00508, EC 3.1.3.7). Catalysed by 3'(2'), 5'-bisphosphate nucleotidase: 105828911, 118644235; Golgi-resident PAP phosphatase: 105832750.
* Sulfite <=> Sulfate. Sulfite + Oxygen + H2O <=> Sulfate + Hydrogen peroxide (R00533, EC 1.8.3.1). Catalysed by sulfite oxidase: shop (105836252).
* Hydrogen sulfide <=> S-Sulfanylglutathione. Hydrogen sulfide + Glutathione + Quinone <=> S-Sulfanylglutathione + Hydroquinone (R11929, EC 1.8.5.8). Catalysed by eukaryotic sulfide quinone oxidoreductase: Sqor (105839154).
* S-Sulfanylglutathione <=> Sulfite. S-Sulfanylglutathione + Oxygen + H2O <=> Glutathione + Sulfite (R08678, EC 1.13.11.18). Catalysed by sulfur dioxygenase: 105837011.
* Methanethiol <=> Hydrogen sulfide. Methanethiol + Oxygen + H2O <=> Hydrogen sulfide + Formaldehyde + Hydrogen peroxide (R01851, EC 1.8.3.4). Catalysed by methanethiol oxidase: 105834763.
* D-Glucose 1-phosphate <=> UDP-glucose. UTP + D-Glucose 1-phosphate <=> Diphosphate + UDP-glucose (R00289, EC 2.7.7.9). Catalysed by UTP--glucose-1-phosphate uridylyltransferase: UGP (105832737).
* UDP-glucose <=> UDP-glucuronate. UDP-glucose + H2O + 2 NAD+ <=> UDP-glucuronate + 2 NADH + 2 H+ (R00286, EC 1.1.1.22). Catalysed by UDPglucose 6-dehydrogenase: sgl (105834744).
* O-Phospho-L-serine <=> L-Serine. O-Phospho-L-serine + H2O <=> L-Serine + Orthophosphate (R00582, EC 3.1.3.3). Catalysed by phosphoserine phosphatase: aay (105830483).
* Ethanol <=> Acetaldehyde. Ethanol + NADP+ <=> Acetaldehyde + NADPH + H+ (R00746, EC 1.1.1.2). Catalysed by alcohol dehydrogenase (NADP+): 105831882, 105833221.
* Ethanol <=> Acetaldehyde. Ethanol + NAD+ <=> Acetaldehyde + NADH + H+ (R00754, EC 1.1.1.1). Catalysed by S-(hydroxymethyl)glutathione dehydrogenase / alcohol dehydrogenase: Fdh.
* D-Fructose <=> D-Fructose 1-phosphate. ATP + D-Fructose <=> ADP + D-Fructose 1-phosphate (R00866, EC 2.7.1.3). Catalysed by ketohexokinase: 105832626.
* D-Fructose 1-phosphate <=> Glycerone phosphate. D-Fructose 1-phosphate <=> Glycerone phosphate + D-Glyceraldehyde (R02568, EC 4.1.2.13). Catalysed by fructose-bisphosphate aldolase, class I: 105827881, 105832215, Ald1.
* alpha-D-Glucose <=> beta-D-Glucose (R01602, EC 5.1.3.3). Catalysed by aldose 1-epimerase: 105830623, 105838491, 105838622.
* beta-D-Glucose <=> beta-D-Glucose 6-phosphate. ATP + beta-D-Glucose <=> ADP + beta-D-Glucose 6-phosphate (R01600, EC 2.7.1.1). Catalysed by hexokinase: Hex-A (105832332), 105837144.
* beta-D-Glucose <=> beta-D-Glucose 6-phosphate. beta-D-Glucose + ADP <=> beta-D-Glucose 6-phosphate + AMP (R09086, EC 2.7.1.147). Catalysed by ADP-dependent glucokinase: 105829982.
* alpha-D-Glucose <=> alpha-D-Glucose 6-phosphate. ATP + alpha-D-Glucose <=> ADP + alpha-D-Glucose 6-phosphate (R01786, EC 2.7.1.1). Catalysed by hexokinase: Hex-A, 105837144.
* alpha-D-Glucose <=> alpha-D-Glucose 6-phosphate. alpha-D-Glucose + ADP <=> alpha-D-Glucose 6-phosphate + AMP (R09085, EC 2.7.1.147). Catalysed by ADP-dependent glucokinase: 105829982.
* D-Glucose 1-phosphate <=> alpha-D-Glucose 6-phosphate (R00959, EC 5.4.2.2). Catalysed by phosphoglucomutase: Pgm1 (105836606); phosphoglucomutase / phosphopentomutase: Pgm2a (105833091).
* Butanoyl-CoA <=> Crotonoyl-CoA. Butanoyl-CoA + FAD <=> FADH2 + Crotonoyl-CoA (R01175, EC 1.3.8.1). Catalysed by butyryl-CoA dehydrogenase: Arc42 (105830289).
* myo-Inositol <=> 2,4,6/3,5-Pentahydroxycyclohexanone. myo-Inositol + NAD+ <=> 2,4,6/3,5-Pentahydroxycyclohexanone + NADH + H+ (R01183, EC 1.1.1.18). Catalysed by myo-inositol 2-dehydrogenase / D-chiro-inositol 1-dehydrogenase: 105834508.
* Benzoyl phosphate <=> Benzoate. Benzoyl phosphate + H2O <=> Benzoate + Orthophosphate (R01421, EC 3.6.1.7). Catalysed by acylphosphatase: 105838963, 118646426.
* Pyridoxamine <=> Pyridoxal. Pyridoxamine + H2O + Oxygen <=> Pyridoxal + Ammonia + Hydrogen peroxide (R01710, EC 1.4.3.5). Catalysed by pyridoxamine 5'-phosphate oxidase: 105832075, 105840783.
* Pyridoxine <=> Pyridoxal. Pyridoxine + Oxygen <=> Pyridoxal + Hydrogen peroxide (R01711, EC 1.4.3.5). Catalysed by pyridoxamine 5'-phosphate oxidase: 105832075, 105840783.
* L-Threonine <=> Glycine. L-Threonine <=> Glycine + Acetaldehyde (R00751, EC 4.1.2.48). Catalysed by threonine aldolase: 105837866.
* (S)-Lactate <=> Pyruvate. (S)-Lactate + NAD+ <=> Pyruvate + NADH + H+ (R00703, EC 1.1.1.27). Catalysed by L-lactate dehydrogenase: 105830812, 105830814, 105840752, 105840753.
* 6-Hydroxyhexanoic acid <=> Adipate semialdehyde. 6-Hydroxyhexanoic acid + NADP+ <=> Adipate semialdehyde + NADPH + H+ (R05231, EC 1.1.1.2). Catalysed by alcohol dehydrogenase (NADP+): 105831882, 105833221.
* 3-Hydroxy-3-(4-methylpent-3-en-1-yl)glutaryl-CoA <=> 7-Methyl-3-oxo-6-octenoyl-CoA. 3-Hydroxy-3-(4-methylpent-3-en-1-yl)glutaryl-CoA <=> 7-Methyl-3-oxo-6-octenoyl-CoA + Acetate (R08090, EC 4.1.3.4). Catalysed by hydroxymethylglutaryl-CoA lyase: Hmgcl (105832661).
* O-Phospho-L-serine <=> 3-Phosphonooxypyruvate. O-Phospho-L-serine + 2-Oxoglutarate <=> 3-Phosphonooxypyruvate + L-Glutamate (R04173, EC 2.6.1.52). Catalysed by phosphoserine aminotransferase: 105834559.
* Chloroacetaldehyde <=> Chloroacetic acid. Chloroacetaldehyde + NAD+ + H2O <=> Chloroacetic acid + NADH + H+ (R05286, EC 1.2.1.3). Catalysed by aldehyde dehydrogenase (NAD+): 105837342, Aldh.
* trans-3-Chloro-2-propene-1-ol <=> trans-3-Chloroallyl aldehyde. trans-3-Chloro-2-propene-1-ol + NAD+ <=> trans-3-Chloroallyl aldehyde + NADH + H+ (R05233, EC 1.1.1.1). Catalysed by S-(hydroxymethyl)glutathione dehydrogenase / alcohol dehydrogenase: Fdh.
* trans-3-Chloroallyl aldehyde <=> trans-3-Chloroacrylic acid. trans-3-Chloroallyl aldehyde + H2O <=> trans-3-Chloroacrylic acid + 2 H+ (R05237, EC 1.2.1.3). Catalysed by aldehyde dehydrogenase (NAD+): 105837342, Aldh.
* cis-3-Chloro-2-propene-1-ol <=> cis-3-Chloroallyl aldehyde. cis-3-Chloro-2-propene-1-ol + NAD+ <=> cis-3-Chloroallyl aldehyde + NADH + H+ (R05234, EC 1.1.1.1). Catalysed by S-(hydroxymethyl)glutathione dehydrogenase / alcohol dehydrogenase: Fdh.
* cis-3-Chloroallyl aldehyde <=> cis-3-Chloroacrylic acid. cis-3-Chloroallyl aldehyde + H2O <=> cis-3-Chloroacrylic acid + 2 H+ (R05238, EC 1.2.1.3). Catalysed by aldehyde dehydrogenase (NAD+): 105837342, Aldh.
* 1-Hydroxymethylnaphthalene <=> 1-Naphthaldehyde. 1-Hydroxymethylnaphthalene + NAD+ <=> 1-Naphthaldehyde + NADH + H+ (R06917, EC 1.1.1.1). Catalysed by S-(hydroxymethyl)glutathione dehydrogenase / alcohol dehydrogenase: Fdh.
* (2-Naphthyl)methanol <=> 2-Naphthaldehyde. (2-Naphthyl)methanol + NAD+ <=> 2-Naphthaldehyde + NADH + H+ (R06927, EC 1.1.1.1). Catalysed by S-(hydroxymethyl)glutathione dehydrogenase / alcohol dehydrogenase: Fdh.
* L-Fuconate <=> 2-Dehydro-3-deoxy-L-fuconate. L-Fuconate <=> 2-Dehydro-3-deoxy-L-fuconate + H2O (R03688, EC 4.2.1.68). Catalysed by L-fuconate dehydratase: 105828718, 105835735.
* 1D-chiro-Inositol <=> 1-Keto-D-chiro-inositol. 1D-chiro-Inositol + NAD+ <=> 1-Keto-D-chiro-inositol + NADH + H+ (R09951, EC 1.1.1.369). Catalysed by myo-inositol 2-dehydrogenase / D-chiro-inositol 1-dehydrogenase: 105834508.

Other genes on the map
* 105831623: alpha-methylacyl-CoA racemase [K01796; EC 5.1.99.4]
* 105834184: alpha-methylacyl-CoA racemase isoform X1 [K01796; EC 5.1.99.4]
* 118647636: alpha-methylacyl-CoA racemase-like [K01796; EC 5.1.99.4]
* 118647708: alpha-methylacyl-CoA racemase-like [K01796; EC 5.1.99.4]

Modules complete in this genome
* Pentose phosphate pathway (Pentose phosphate cycle) (M00004)
* Pentose phosphate pathway, oxidative phase, glucose-6P => ribulose-5P (M00006)
* Pentose phosphate pathway, non-oxidative phase, fructose-6P => ribose-5P (M00007)
